Pathway: Methane metabolism - Nitratiruptor sp. YY08-10
KEGG pathway nih00680
Organism: Nitratiruptor sp. YY08-10 (Prokaryotes > Bacteria > Campylobacterota > Nitratiruptor)
Projected from a reference pathway through KEGG orthologs, so not all of it need apply to this organism.
Only part of this genome's gene assignments is listed here.
Class: Metabolism > Energy metabolism

Reactions
- Glycine => L-Serine. 5,10-Methylenetetrahydrofolate + Glycine + H2O <=> Tetrahydrofolate + L-Serine (R00945, EC 2.1.2.1). Catalysed by glycine hydroxymethyltransferase: NitYY0810_C0865.
- L-Serine => 5,10-Methylenetetrahydromethanopterin. L-Serine + 5,6,7,8-Tetrahydromethanopterin <=> 5,10-Methylenetetrahydromethanopterin + Glycine + H2O (R09099, EC 2.1.2.1). Catalysed by glycine hydroxymethyltransferase: NitYY0810_C0865.
- 2-Phospho-D-glycerate <=> 3-Phospho-D-glycerate (R01518, EC 5.4.2.11). Catalysed by 2,3-bisphosphoglycerate-dependent phosphoglycerate mutase: NitYY0810_C1128.
- Acetyl-CoA => Pyruvate. 2 Reduced ferredoxin + Acetyl-CoA + CO2 + 2 H+ <=> 2 Oxidized ferredoxin + Pyruvate + CoA (R01196, EC 1.2.7.1). Catalysed by pyruvate ferredoxin oxidoreductase delta subunit: NitYY0810_C1681.
